One subsystem of Model Exported from COBRA Toolbox (emilpaulitz/PCM), a genome-scale metabolic model of an organism or community that the file does not name: 8 reactions and 10 genes.

- alpha-D-Glucose 6-phosphate <=> 2 H+, proton + beta-D-glucose 6-phosphate in the chloroplast. alpha-D-Glucose 6-phosphate ketol-isomerase (EC 5.3.1.9, 5.1.3.15), encoded by ATKyr_1_4G31930.
- ThPP, Thiamine pyrophosphate + 2 H+, proton + Xylulose 5-phosphate <=> Glyceraldehyde 3-phosphate + alpha,beta-Dihydroxyethyl-TPP in the chloroplast. D-xylulose-5-phosphate:thiamin diphosphate glycolaldehydetransferase; (EC 2.2.1.1), encoded by ATKyr_1_2G45670 or ATKyr_1_3G55550.
- 2 H+, proton + Glyceraldehyde 3-phosphate + Sedoheptulose 7-phosphate <=> D-Fructose 6-phosphate + Erythrose 4-phosphate in the chloroplast. sedoheptulose-7-phosphate:D-glyceraldehyde-3-phosphate glyceronetransferase (EC 2.2.1.2), encoded by ATKyr_1_5G21210.
- alpha-D-Glucose 6-phosphate <=> D-Fructose 6-phosphate in the chloroplast. alpha-D-Glucose 6-phosphate ketol-isomerase (EC 5.3.1.9), encoded by ATKyr_1_4G31930.
- ThPP, Thiamine pyrophosphate + 2 H+, proton + Sedoheptulose 7-phosphate <=> D-Ribose 5-phosphate + alpha,beta-Dihydroxyethyl-TPP in the chloroplast. D-sedoheptulose-7-phosphate:thiamin diphosphate glycolaldehydetransferase (EC 2.2.1.1), encoded by ATKyr_1_2G45670 or ATKyr_1_3G55550.
- D-Ribose 5-phosphate <=> Ribulose 5-phosphate in the chloroplast. D-ribose-5-phosphate aldose-ketose-isomerase (EC 5.3.1.6), encoded by ATKyr_1_3G13910.
- Ribulose 5-phosphate <=> Xylulose 5-phosphate in the chloroplast. D-Ribulose-5-phosphate 3-epimerase (EC 5.1.3.1), encoded by ATKyr_1_5G60110.
- NADP+ + beta-D-glucose 6-phosphate => NADPH + H+, proton + Glucono-delta-lactone-6-phosphate in the chloroplast. beta-D-glucose-6-phosphate:NADP+ 1-oxoreductase (EC 1.1.1.49), encoded by ATKyr_1_1G18230 or ATKyr_1_1G32520 or ATKyr_1_5G20920 or ATKyr_1_5G36080.

Genes: ATKyr_1_3G13910, ATKyr_1_5G60110, ATKyr_1_1G18230, ATKyr_1_1G32520, ATKyr_1_5G20920, ATKyr_1_5G36080, ATKyr_1_4G31930, ATKyr_1_2G45670, ATKyr_1_3G55550, ATKyr_1_5G21210

Subsystem: Oxidative phosphate pentose cycle